One subsystem of pfal_GII (Chenmengpin/computational-biology), a genome-scale metabolic model of Plasmodium falciparum 3D7: 3 reactions and 2 genes.

reaction | equation | compartment | EC | gene rule | PMID
adenosylmethionine decarboxylase | S-Adenosyl-L-methionine + H+ -> S-Adenosylmethioninamine + CO2 | cytosol | 4.1.1.50 | AdoMetDC/ODC [PF3D7_1033100] | -
spermidine synthase | S-Adenosylmethioninamine + Putrescine -> 5-Methylthioadenosine + H+ + Spermidine | cytosol | 2.5.1.16 | SPDS [PF3D7_1129000] | -
spermine synthase | S-Adenosylmethioninamine + Spermidine -> 5-Methylthioadenosine + H+ + Spermine | cytosol | 2.5.1.16, 2.5.1.22 | SPDS [PF3D7_1129000] | -

Genes: AdoMetDC/ODC, SPDS

Subsystem: Polyamine Metabolism